MetaCyc:phylloquinol biosynthesis in an organism or community that the file does not name
Subsystem of Model Exported from COBRA Toolbox (emilpaulitz/PCM), a genome-scale metabolic model of an organism or community that the file does not name. It holds 5 reactions and 2 genes.

1. phytyl-diphosphate:2-carboxy-1,4-naphthoquinone phytyltransferase
   [PR010401] Phytyl_diphosphate + 2-Carboxy-1,4-naphthoquinone => Diphosphate, Pyrophosphate + 2-Phytyl-1,4-naphthoquinone + CO2, carbon dioxide  (chloroplast)
   Note: Evidence and GPR from Uniprot or BRENDA

2. NADPH:demethylphylloquinone oxidoreductase
   NADPH + H+, proton + 2-Phytyl-1,4-naphthoquinone => NADP+ + Demethylphylloquinol  (chloroplast)
   Genes: ATBur_0_5G17520

3. S-adenosyl-L-methionine:2-phytyl-1,4-naphthoquinol C-methyltransferase
   Demethylphylloquinol + S-Adenosylmethionine => H+, proton + Phylloquinol + Adenosylhomocysteine  (chloroplast)
   Genes: ATBur_0_1G31590

4. S-adenosyl-L-methionine:2-phytyl-1,4-naphthoquinol C-methyltransferase (reversible)
   H+, proton + Phylloquinol + Adenosylhomocysteine => Demethylphylloquinol + S-Adenosylmethionine  (chloroplast)
   Genes: ATBur_0_1G31590

5. NADPH:demethylphylloquinone oxidoreductase (reversible)
   NADP+ + Demethylphylloquinol => NADPH + H+, proton + 2-Phytyl-1,4-naphthoquinone  (chloroplast)
   Genes: ATBur_0_5G17520